One subsystem of bin_57_operams (gzampieri/coco_paper), a genome-scale metabolic model of an organism or community that the file does not name: 33 reactions and 21 genes.
The model file names no subsystems; reactions are grouped by the subsystem or pathway that their identifiers have in BiGG, VMH, KEGG or MetaCyc, so a group may be only a fragment of its pathway.

1. Acetaldehyde reversible transport
   Acetaldehyde [extracellular space] <=> Acetaldehyde [cytosol]
   Genes: none (spontaneous)

2. N-acetyl-D-mannosamine transport via PTS
   Phosphoenolpyruvate [cytosol] + N-Acetyl-D-mannosamine [extracellular space] => N-Acetyl-D-mannosamine 6-phosphate [cytosol] + Pyruvate [cytosol]
   Genes: bin_57_operams__28_88 and bin_57_operams__28_89 and bin_57_operams__28_91

3. L arganine reversible transport via proton symport
   L-Arginine [extracellular space] + H+ [extracellular space] => L-Arginine [cytosol] + H+ [cytosol]
   Genes: bin_57_operams__25_3 or (bin_57_operams__1_112 and bin_57_operams__25_3)

4. Benzoate transport (diffusion)
   Benzoate [extracellular space] <=> Benzoate [cytosol]
   Genes: none (spontaneous)

5. CO2 transporter via diffusion
   CO2 [extracellular space] <=> CO2 [cytosol]
   Genes: none (spontaneous)

6. CO transporter via diffusion
   Carbon monoxide [cytosol] <=> Carbon monoxide [extracellular space]

7. M-diaminopimelic acid ABC transport
   ATP [cytosol] + H2O [cytosol] + Meso-2,6-Diaminoheptanedioate [extracellular space] => Meso-2,6-Diaminoheptanedioate [cytosol] + ADP [cytosol] + H+ [cytosol] + Phosphate [cytosol]

8. Deoxyribose transport via ABC system
   ATP [cytosol] + H2O [cytosol] + Deoxyribose [extracellular space] => ADP [cytosol] + H+ [cytosol] + Phosphate [cytosol] + Deoxyribose [cytosol]
   Genes: bin_57_operams__28_105 and bin_57_operams__28_107

9. Fructose transport via PEP:Pyr PTS (f6p generating)
   Phosphoenolpyruvate [cytosol] + D-Fructose [extracellular space] => D-Fructose 6-phosphate [cytosol] + Pyruvate [cytosol]
   Genes: bin_57_operams__28_88 and bin_57_operams__28_89 and bin_57_operams__28_91

10. Glycoaldehydye reversible transport
   Glycolaldehyde [extracellular space] <=> Glycolaldehyde [cytosol]

11. Glyceraldehyde facilitated diffusion
   D-Glyceraldehyde [extracellular space] <=> D-Glyceraldehyde [cytosol]
   Genes: bin_57_operams__5_143

12. Glycerol transport via channel
   Glycerol [cytosol] <=> Glycerol [extracellular space]
   Genes: bin_57_operams__5_143

13. H2O transport via diffusion
   H2O [extracellular space] <=> H2O [cytosol]
   Genes: none (spontaneous)

14. H2St
   Hydrogen sulfide [extracellular space] <=> Hydrogen sulfide [cytosol]
   Genes: none (spontaneous)

15. H+/K+ gastric/non-gastric P-ATPase and ABC ATPase, EC 3.6.3.12
   ATP [cytosol] + H2O [cytosol] + Potassium [extracellular space] => ADP [cytosol] + Potassium [cytosol] + Phosphate [cytosol] + H+ [extracellular space]
   Genes: bin_57_operams__5_6

16. Hypoxanthine transport
   Hypoxanthine [extracellular space] <=> Hypoxanthine [cytosol]

17. Potassium reversible transport  via proton symport
   H+ [extracellular space] + Potassium [extracellular space] => H+ [cytosol] + Potassium [cytosol]
   Genes: bin_57_operams__15_50 or bin_57_operams__5_137 or bin_57_operams__9_46

18. Maltopentaose transport via ABC system
   ATP [cytosol] + H2O [cytosol] + Maltopentaose [extracellular space] => ADP [cytosol] + H+ [cytosol] + Maltopentaose [cytosol] + Phosphate [cytosol]
   Genes: bin_57_operams__11_46

19. Maltotetraose transport via ABC system, EC 3.6.3
   ATP [cytosol] + H2O [cytosol] + Maltotetraose [extracellular space] => ADP [cytosol] + H+ [cytosol] + Maltotetraose [cytosol] + Phosphate [cytosol]
   Genes: bin_57_operams__11_46

20. Nicotinic acid transport
   Nicotinate [extracellular space] => Nicotinate [cytosol]

21. Sodium proton antiporter  HNA is 11
   Sodium [cytosol] + H+ [extracellular space] => H+ [cytosol] + Sodium [extracellular space]
   Genes: bin_57_operams__12_44

22. Ammonia reversible transport
   Ammonium [extracellular space] <=> Ammonium [cytosol]
   Genes: bin_57_operams__2_70 (can also be spontaneous)

23. NO transport (diffusion)
   Nitric oxide [extracellular space] <=> Nitric oxide [cytosol]

24. O2 transport  diffusion
   O2 [extracellular space] <=> O2 [cytosol]
   Genes: none (spontaneous)

25. Phosphate reversible transport via symport
   H+ [extracellular space] + Phosphate [extracellular space] <=> H+ [cytosol] + Phosphate [cytosol]
   Genes: bin_57_operams__10_27 or bin_57_operams__1_50

26. Pantothenate sodium symporter
   Sodium [extracellular space] + (R)-Pantothenate [extracellular space] <=> Sodium [cytosol] + (R)-Pantothenate [cytosol]
   Genes: bin_57_operams__1_20

27. L proline reversible transport via proton symport
   H+ [extracellular space] + L-Proline [extracellular space] <=> H+ [cytosol] + L-Proline [cytosol]
   Genes: bin_57_operams__8_73

28. Putrescine/ornithine antiporter
   Ornithine [cytosol] + Putrescine [extracellular space] <=> Putrescine [cytosol] + Ornithine [extracellular space]

29. SO4t4 2
   2 Sodium [extracellular space] + Sulfate [extracellular space] => 2 Sodium [cytosol] + Sulfate [cytosol]
   Genes: bin_57_operams__16_56

30. Spermidine transport out via proton antiport
   Spermidine [cytosol] + H+ [extracellular space] => H+ [cytosol] + Spermidine [extracellular space]
   Genes: bin_57_operams__15_27

31. Succinate transport via proton symport
   H+ [extracellular space] + Succinate [extracellular space] <=> H+ [cytosol] + Succinate [cytosol]

32. Thiamine transport in via proton symport
   H+ [extracellular space] + Thiamin [extracellular space] => H+ [cytosol] + Thiamin [cytosol]

33. Urea transport via facilitate diffusion
   Urea [extracellular space] <=> Urea [cytosol]
   Genes: bin_57_operams__5_143

Genes: bin_57_operams__28_88, bin_57_operams__28_89, bin_57_operams__28_91, bin_57_operams__25_3, bin_57_operams__1_112, bin_57_operams__28_105, bin_57_operams__28_107, bin_57_operams__5_143, bin_57_operams__5_6, bin_57_operams__15_50, bin_57_operams__5_137, bin_57_operams__9_46, bin_57_operams__11_46, bin_57_operams__12_44, bin_57_operams__2_70, bin_57_operams__10_27, bin_57_operams__1_50, bin_57_operams__1_20, bin_57_operams__8_73, bin_57_operams__16_56, bin_57_operams__15_27

Subsystem: Transport, extracellular